One subsystem of Path2Models BMID000000140379, a genome-scale metabolic model of Bacillus subtilis (strain BSn5): 17 reactions and 23 genes.
The model assigns no subsystems; reactions are grouped by the KEGG pathway of their KEGG reaction, so a group may be only a fragment of its pathway. Arrows are two-way because the pipeline did not curate directions.

- H(+) + AMP + Holo-[carboxylase] <-> biotinyl-5'-AMP + Apo-[carboxylase] in the intracellular. Biotinyl-5'-AMP:apo-[carboxylase] ligase (AMP-forming) (EC 6.3.4.10, 6.3.4.11, 6.3.4.15, 6.3.4.9), encoded by BSn5_01695. KEGG R05145.
- H(+) + ATP + biotin <-> diphosphate(3-) + biotinyl-5'-AMP in the intracellular. biotin:CoA ligase (AMP-forming) (EC 6.2.1.11, 6.3.4.10, 6.3.4.11, 6.3.4.15, 6.3.4.9), encoded by BSn5_01695. KEGG R01074.
- diphosphate(3-) + AMP + pimeloyl-CoA(5-) <-> CoA + pimelate(2-) + ATP in the intracellular. 6-Carboxyhyxanoate:CoA ligase (AMP-forming) (EC 6.2.1.14), encoded by BSn5_05960 or MetaCyc_GHCY_1186_MONOMER. KEGG R03209.
- 2 H(+) + dethiobiotin(1-) + 2 S-adenosyl-L-methionine + 2 e(-) + a sulfur acceptor <-> biotin + 2 5'-deoxyadenosine + 2 L-methionine zwitterion in the intracellular. dethiobiotin:sulfur sulfurtransferase (EC 2.8.1.6), encoded by BSn5_05940. KEGG R01078.
- 3 H(+) + dethiobiotin(1-) + ADP + phosphate <-> 7,8-diaminononanoate cation + CO(2) + ATP in the intracellular. 7,8-Diaminononanoate:carbon-dioxide cyclo-ligase (EC 6.3.3.3), encoded by BSn5_05945 or MetaCyc_GHCY_1183_MONOMER. KEGG R03182.
- H(+) + L-alanine zwitterion + pimeloyl-CoA(5-) <-> 8-amino-7-oxononanoic acid zwitterion + CoA + CO(2) in the intracellular. 6-Carboxyhexanoyl-CoA:L-alanine C-carboxyhexanoyltransferase (decarboxylating) (EC 2.3.1.47), encoded by BSn5_05950 or MetaCyc_GHCY_1184_MONOMER. KEGG R03210.
- 8-amino-7-oxononanoic acid zwitterion + S-adenosyl-L-methionine <-> 7,8-diaminononanoate cation + S-adenosyl-4-methylthio-2-oxobutanoate in the intracellular. S-Adenosyl-L-methionine:8-amino-7-oxononanoate aminotransferase (EC 2.6.1.62), encoded by BSn5_05955 or MetaCyc_GHCY_1185_MONOMER. KEGG R03231.
- 8-amino-7-oxononanoic acid zwitterion + CO(2) + holo-[acyl-carrier protein] <-> Pimelyl-[acyl-carrier protein] + L-alanine zwitterion in the intracellular. RXN-11484.c (EC 2.3.1.47), encoded by BSn5_05950. KEGG R10124.
- acyl-[acyl-carrier protein] <-> Pimelyl-[acyl-carrier protein] + fatty acid anion in the intracellular. acyl-[acyl-carrier protein],reduced-flavodoxin:oxygen oxidoreductase (pimeloyl-[acyl-carrier protein] forming) (EC 1.14.-.-), encoded by BSn5_05935. KEGG R10123.
- CO(2) + holo-[acyl-carrier protein] + 3-Ketopimeloyl-[acp] methyl ester <-> carboxyacetyl-[acyl-carrier protein] + Glutaryl-[acp] methyl ester in the intracellular. glutaryl-[acp]-methyl-ester:malonyl-[acyl-carrier protein] C-acyltransferase (decarboxylating) (EC 2.3.1.179, 2.3.1.41), encoded by BSn5_17580. KEGG R10119.
- H(+) + NADPH + Enoylglutaryl-[acp] methyl ester <-> NADP(+) + Glutaryl-[acp] methyl ester in the intracellular. glutaryl-[acp]-methyl-ester:NADP+ oxidoreductase (EC 1.3.1.10), encoded by BSn5_17775. KEGG R10118.
- H(+) + NADPH + 3-Ketoglutaryl-[acp] methyl ester <-> NADP(+) + 3-Hydroxyglutaryl-[acp] methyl ester in the intracellular. 3-hydroxyglutaryl-[acp]-methyl-ester:NADP+ oxidoreductase (EC 1.1.1.100), encoded by BSn5_00610 or BSn5_05550 or BSn5_07360 or BSn5_07715 or BSn5_09830 or BSn5_17940 or BSn5_20065 or BSn5_20545. KEGG R10116.
- H2O + Enoylglutaryl-[acp] methyl ester <-> 3-Hydroxyglutaryl-[acp] methyl ester in the intracellular. 3-hydroxyglutaryl-[acp]-methyl-ester hydro-lyase (EC 4.2.1.59), encoded by BSn5_09120 or BSn5_13625. KEGG R10117.
- H(+) + NADPH + 3-Ketopimeloyl-[acp] methyl ester <-> NADP(+) + 3-Hydroxypimeloyl-[acp] methyl ester in the intracellular. 3-hydroxypimeloyl-[acp]-methyl-ester:NADP+ oxidoreductase (EC 1.1.1.100), encoded by BSn5_00610 or BSn5_05550 or BSn5_07360 or BSn5_07715 or BSn5_09830 or BSn5_17940 or BSn5_20065 or BSn5_20545. KEGG R10120.
- H2O + Enoylpimeloyl-[acp] methyl ester <-> 3-Hydroxypimeloyl-[acp] methyl ester in the intracellular. 3-hydroxypimeloyl-[acp]-methyl-ester hydro-lyase (EC 4.2.1.59), encoded by BSn5_09120 or BSn5_13625. KEGG R10121.
- H(+) + NADPH + Enoylpimeloyl-[acp] methyl ester <-> Pimelyl-[acyl-carrier protein] methyl ester + NADP(+) in the intracellular. pimelyl-[acyl-carrier protein]-methyl-ester:NADP+ oxidoreductase (EC 1.3.1.10), encoded by BSn5_17775. KEGG R10122.
- CO(2) + holo-[acyl-carrier protein] + 3-Ketoglutaryl-[acp] methyl ester <-> carboxyacetyl-[acyl-carrier protein] + Malonyl-[acp] methyl ester in the intracellular. malonyl-[acyl-carrier protein]-methyl-ester:malonyl-[acyl-carrier protein] C-acyltransferase (EC 2.3.1.179, 2.3.1.41), encoded by BSn5_17580. KEGG R10115.

Genes: BSn5_01695, BSn5_05940, BSn5_05945, MetaCyc_GHCY_1183_MONOMER, BSn5_05955, MetaCyc_GHCY_1185_MONOMER, BSn5_05950, MetaCyc_GHCY_1184_MONOMER, BSn5_05960, MetaCyc_GHCY_1186_MONOMER, BSn5_00610, BSn5_05550, BSn5_07360, BSn5_07715, BSn5_09830, BSn5_17940, BSn5_20065, BSn5_20545, BSn5_09120, BSn5_13625, BSn5_17775, BSn5_17580, BSn5_05935

Subsystem: Biotin metabolism